One subsystem of AGORA2 Escherichia coli P0304816 11, a genome-scale metabolic model of Escherichia coli P0304816 11, version 2.01: 6 reactions and 3 genes.

1. carbamate hydro-lyase, EC 4.2.1.104
   Cyanate + H2O => Carbamate  (cytosol)
   Genes: ECP030481611_RS04095
   MetaNetX MNXR17227

2. carbamate hydro-lyase, EC 4.2.1.104
   Carbamate + 2 H+ <=> CO2 + Ammonium  (cytosol)
   Genes: ECP030481611_RS04095
   MetaNetX MNXR81877

3. Cyanate C-N-lyase
   Cyanate + H+ + Bicarbonate <=> Carbamate + CO2  (cytosol)
   Genes: ECP030481611_RS04095

4. nitric oxide dioxygenase, EC 1.14.12.17
   NADH + 2 Nitric oxide + 2 O2 => H+ + NAD+ + 2 Nitrate  (cytosol)
   Genes: 1116187.3.3173_88.peg
   MetaNetX MNXR3849

5. nitric oxide dioxygenase, EC 1.14.12.17
   NADPH + 2 Nitric oxide + 2 O2 => H+ + NADP+ + 2 Nitrate  (cytosol)
   Genes: 1116187.3.3173_88.peg
   MetaNetX MNXR3850

6. Ureidoglycolate hydrolase, EC 3.5.3.19
   H2O + 2 H+ + (-)-Ureidoglycolate => CO2 + glyoxylate + 2 Ammonium  (cytosol)
   Genes: ECP030481611_RS04915
   MetaNetX MNXR84388

Genes: ECP030481611_RS04095, 1116187.3.3173_88.peg, ECP030481611_RS04915

Subsystem: Nitrogen metabolism